Cardiolipin Biosynthesis CL(18:4(6Z,9Z,12Z,15Z)/20:4(5Z,8Z,11Z,14Z)/22:5(7Z,10Z,13Z,16Z,19Z)/22:5(7Z,10Z,13Z,16Z,19Z)) (SMP0298310)

Organism: Mus musculus
Category: Metabolite Pathway / Metabolic

Summary
Cardiolipin (CL) is an important component of the inner mitochondrial membrane where it constitutes about 20% of the total lipid composition. It is essential for the optimal function of numerous enzymes that are involved in mitochondrial energy metabolism (Wikipedia). Cardiolipin biosynthesis occurs mainly in the mitochondria, but there also exists an alternative synthesis route for CDP-diacylglycerol that takes place in the endoplasmic reticulum. This second route may supplement this pathway. All membrane-localized enzymes are coloured dark green in the image. First, dihydroxyacetone phosphate (or glycerone phosphate) from glycolysis is used by the cytosolic enzyme glycerol-3-phosphate dehydrogenase [NAD(+)] to synthesize sn-glycerol 3-phosphate. Second, the mitochondrial outer membrane enzyme glycerol-3-phosphate acyltransferase esterifies an acyl-group to the sn-1 position of sn-glycerol 3-phosphate to form 1-acyl-sn-glycerol 3-phosphate (lysophosphatidic acid or LPA). Third, the enzyme 1-acyl-sn-glycerol-3-phosphate acyltransferase converts LPA into phosphatidic acid (PA or 1,2-diacyl-sn-glycerol 3-phosphate) by esterifying an acyl-group to the sn-2 position of the glycerol backbone. PA is then transferred to the inner mitochondrial membrane to continue cardiolipin synthesis. Fourth, magnesium-dependent phosphatidate cytidylyltransferase catalyzes the conversion of PA into CDP-diacylglycerol. Fifth, CDP-diacylglycerol--glycerol-3-phosphate 3-phosphatidyltransferase synthesizes phosphatidylglycerophosphate (PGP). Sixth, phosphatidylglycerophosphatase and protein-tyrosine phosphatase dephosphorylates PGP to form phosphatidylglycerol (PG). Last, cardiolipin synthase catalyzes the synthesis of cardiolipin by transferring a phosphatidyl group from a second CDP-diacylglycerol to PG. It requires a divalent metal cation cofactor.

References
PMID 3027100, PMID 3755721, PMID 3015943, PMID 1721057, PMID 16682971, PMID 16141072